One subsystem of model (SysBioChalmers/EnzymeConstrained_humanModels), a genome-scale metabolic model of Homo sapiens: 40 reactions and 13 genes.

1. HMR_7501
   chondroitin sulfate A (GalNAc4S-GlcA) proteoglycan + H2O -> [protein]-L-serine + chondroitin sulfate A (GalNAc4S-GlcA), free chain  (lysosome)

2. HMR_7502, EC 3.1.6.12
   chondroitin sulfate A (GalNAc4S-GlcA), free chain + H2O -> chondroitin sulfate A (GalNAc4S-GlcA), degradation product 1 + H+ + sulfate  (lysosome)
   Genes: ARSB

3. HMR_7504, EC 3.2.1.52
   chondroitin sulfate A (GalNAc4S-GlcA), degradation product 1 + H2O -> chondroitin sulfate A (GalNAc4S-GlcA), degradation product 2 + N-acetylgalactosamine  (lysosome)
   Genes: HEXB or HEXD or HEXA

4. HMR_7505, EC 3.2.1.31
   chondroitin sulfate A (GalNAc4S-GlcA), degradation product 2 + H2O -> chondroitin sulfate A (GalNAc4S-GlcA), degradation product 3 + glucuronate  (lysosome)
   Genes: GUSB

5. HMR_7506, EC 3.1.6.12
   chondroitin sulfate A (GalNAc4S-GlcA), degradation product 3 + H2O -> chondroitin sulfate A (GalNAc4S-GlcA), degradation product 4 + H+ + sulfate  (lysosome)
   Genes: ARSB

6. HMR_7507, EC 3.2.1.35, 3.2.1.52
   chondroitin sulfate A (GalNAc4S-GlcA), degradation product 4 + H2O -> chondroitin sulfate A (GalNAc4S-GlcA), degradation product 5 + N-acetylgalactosamine  (lysosome)
   Genes: HEXB or HYAL2 or HEXD or HYAL3 or HEXA

7. HMR_7503, EC 3.2.1.35, 3.2.1.52
   chondroitin sulfate A (GalNAc4S-GlcA), free chain + 2 H2O -> chondroitin sulfate A (GalNAc4S-GlcA), degradation product 2 + H+ + N-acetylgalactosamine + sulfate  (lysosome)
   Genes: HEXB or HYAL2 or HEXD or HYAL3 or HEXA

8. HMR_7513
   chondroitin sulfate B - dermatan sulfate (IdoA2S-GalNAc4S) proteoglycan + H2O -> [protein]-L-serine + chondroitin sulfate B - dermatan sulfate (IdoA2S-GalNAc4S), free chain  (lysosome)

9. HMR_7514, EC 3.1.6.12
   chondroitin sulfate B - dermatan sulfate (IdoA2S-GalNAc4S), free chain + H2O -> chondroitin sulfate B - dermatan sulfate (IdoA2S-GalNAc4S), degradation product 1 + H+ + sulfate  (lysosome)
   Genes: ARSB

10. HMR_7516, EC 3.2.1.52
   chondroitin sulfate B - dermatan sulfate (IdoA2S-GalNAc4S), degradation product 1 + H2O -> chondroitin sulfate B - dermatan sulfate (IdoA2S-GalNAc4S), degradation product 2 + N-acetylgalactosamine  (lysosome)
   Genes: HEXB or HEXD or HEXA

11. HMR_7517, EC 3.1.6.13
   chondroitin sulfate B - dermatan sulfate (IdoA2S-GalNAc4S), degradation product 2 + H2O -> chondroitin sulfate B - dermatan sulfate (IdoA2S-GalNAc4S), degradation product 3 + H+ + sulfate  (lysosome)
   Genes: IDS

12. HMR_7518, EC 3.2.1.76
   chondroitin sulfate B - dermatan sulfate (IdoA2S-GalNAc4S), degradation product 3 + H2O -> chondroitin sulfate A (GalNAc4S-GlcA), degradation product 3 + L-iduronic acid  (lysosome)
   Genes: IDUA

13. HMR_7515, EC 3.2.1.35, 3.2.1.52
   chondroitin sulfate B - dermatan sulfate (IdoA2S-GalNAc4S), free chain + 2 H2O -> chondroitin sulfate B - dermatan sulfate (IdoA2S-GalNAc4S), degradation product 2 + H+ + N-acetylgalactosamine + sulfate  (lysosome)
   Genes: HEXB or HYAL2 or HEXD or HYAL3 or HEXA

14. HMR_7525
   chondroitin sulfate C (GalNAc6S-GlcA) proteoglycan + H2O -> [protein]-L-serine + chondroitin sulfate C (GalNAc6S-GlcA), free chain  (lysosome)

15. HMR_7526, EC 3.1.6.4, 3.2.1.18, 3.2.1.23, 3.4.16.5
   chondroitin sulfate C (GalNAc6S-GlcA), free chain + H2O -> chondroitin sulfate C (GalNAc6S-GlcA), degradation product 1 + H+ + sulfate  (lysosome)
   Genes: CTSA and GALNS and GLB1 and NEU1

16. HMR_7528, EC 3.2.1.52
   chondroitin sulfate C (GalNAc6S-GlcA), degradation product 1 + H2O -> chondroitin sulfate C (GalNAc6S-GlcA), degradation product 2 + N-acetylgalactosamine  (lysosome)
   Genes: HEXB or HEXD or HEXA

17. HMR_7529, EC 3.2.1.31
   chondroitin sulfate C (GalNAc6S-GlcA), degradation product 2 + H2O -> chondroitin sulfate C (GalNAc6S-GlcA), degradation product 3 + glucuronate  (lysosome)
   Genes: GUSB

18. HMR_7530, EC 3.1.6.4, 3.2.1.18, 3.2.1.23, 3.4.16.5
   chondroitin sulfate C (GalNAc6S-GlcA), degradation product 3 + H2O -> chondroitin sulfate C (GalNAc6S-GlcA), degradation product 4 + H+ + sulfate  (lysosome)
   Genes: CTSA and GALNS and GLB1 and NEU1

19. HMR_7532, EC 3.2.1.52
   chondroitin sulfate C (GalNAc6S-GlcA), degradation product 4 + H2O -> chondroitin sulfate C (GalNAc6S-GlcA), degradation product 5 + N-acetylgalactosamine  (lysosome)
   Genes: HEXB or HEXD or HEXA

20. HMR_7531, EC 3.2.1.52
   chondroitin sulfate C (GalNAc6S-GlcA), degradation product 3 + 2 H2O -> chondroitin sulfate C (GalNAc6S-GlcA), degradation product 5 + H+ + N-acetylgalactosamine + sulfate  (lysosome)
   Genes: HEXB or HEXD or HEXA

21. HMR_7527, EC 3.2.1.52
   chondroitin sulfate C (GalNAc6S-GlcA), free chain + 2 H2O -> chondroitin sulfate C (GalNAc6S-GlcA), degradation product 2 + H+ + N-acetylgalactosamine + sulfate  (lysosome)
   Genes: HEXB or HEXD or HEXA

22. HMR_7541
   chondroitin sulfate D (GlcNAc6S-GlcA2S) proteoglycan + H2O -> [protein]-L-serine + chondroitin sulfate D (GlcNAc6S-GlcA2S), free chain  (lysosome)

23. HMR_7542, EC 3.1.6.4, 3.2.1.18, 3.2.1.23, 3.4.16.5
   chondroitin sulfate D (GlcNAc6S-GlcA2S), free chain + H2O -> chondroitin sulfate D (GlcNAc6S-GlcA2S), degradation product 1 + H+ + sulfate  (lysosome)
   Genes: CTSA and GALNS and GLB1 and NEU1

24. HMR_7544, EC 3.2.1.52
   chondroitin sulfate D (GlcNAc6S-GlcA2S), degradation product 1 + H2O -> chondroitin sulfate D (GlcNAc6S-GlcA2S), degradation product 2 + N-acetylgalactosamine  (lysosome)
   Genes: HEXB or HEXD or HEXA

25. HMR_7545
   chondroitin sulfate D (GlcNAc6S-GlcA2S), degradation product 2 + H2O -> chondroitin sulfate D (GlcNAc6S-GlcA2S), degradation product 3 + H+ + sulfate  (lysosome)

26. HMR_7546, EC 3.2.1.31
   chondroitin sulfate D (GlcNAc6S-GlcA2S), degradation product 3 + H2O -> chondroitin sulfate D (GlcNAc6S-GlcA2S), degradation product 4 + glucuronate  (lysosome)
   Genes: GUSB

27. HMR_7547, EC 3.1.6.4, 3.2.1.18, 3.2.1.23, 3.4.16.5
   chondroitin sulfate D (GlcNAc6S-GlcA2S), degradation product 4 + H2O -> chondroitin sulfate D (GlcNAc6S-GlcA2S), degradation product 5 + H+ + sulfate  (lysosome)
   Genes: CTSA and GALNS and GLB1 and NEU1

28. HMR_7549, EC 3.2.1.52
   chondroitin sulfate D (GlcNAc6S-GlcA2S), degradation product 5 + H2O -> chondroitin sulfate D (GlcNAc6S-GlcA2S), degradation product 6 + N-acetylgalactosamine  (lysosome)
   Genes: HEXB or HEXD or HEXA

29. HMR_7548, EC 3.2.1.52
   chondroitin sulfate D (GlcNAc6S-GlcA2S), degradation product 4 + 2 H2O -> chondroitin sulfate D (GlcNAc6S-GlcA2S), degradation product 6 + H+ + N-acetylgalactosamine + sulfate  (lysosome)
   Genes: HEXB or HEXD or HEXA

30. HMR_7543, EC 3.2.1.52
   chondroitin sulfate D (GlcNAc6S-GlcA2S), free chain + 2 H2O -> chondroitin sulfate D (GlcNAc6S-GlcA2S), degradation product 2 + H+ + N-acetylgalactosamine + sulfate  (lysosome)
   Genes: HEXB or HEXD or HEXA

31. HMR_7557
   chondroitin sulfate E (GalNAc4,6diS-GlcA) proteoglycan + H2O -> [protein]-L-serine + chondroitin sulfate E (GalNAc4,6diS-GlcA), free chain  (lysosome)

32. HMR_7558, EC 3.1.6.12
   chondroitin sulfate E (GalNAc4,6diS-GlcA), free chain + H2O -> chondroitin sulfate E (GalNAc4,6diS-GlcA), degradation product 1 + H+ + sulfate  (lysosome)
   Genes: ARSB

33. HMR_7560, EC 3.1.6.4, 3.2.1.18, 3.2.1.23, 3.4.16.5
   chondroitin sulfate E (GalNAc4,6diS-GlcA), degradation product 1 + H2O -> chondroitin sulfate E (GalNAc4,6diS-GlcA), degradation product 2 + H+ + sulfate  (lysosome)
   Genes: CTSA and GALNS and GLB1 and NEU1

34. HMR_7561, EC 3.2.1.52
   chondroitin sulfate E (GalNAc4,6diS-GlcA), degradation product 2 + H2O -> chondroitin sulfate E (GalNAc4,6diS-GlcA), degradation product 3 + N-acetylgalactosamine  (lysosome)
   Genes: HEXB or HEXD or HEXA

35. HMR_7562, EC 3.2.1.31
   chondroitin sulfate E (GalNAc4,6diS-GlcA), degradation product 3 + H2O -> chondroitin sulfate E (GalNAc4,6diS-GlcA), degradation product 4 + glucuronate  (lysosome)
   Genes: GUSB

36. HMR_7563, EC 3.2.1.52
   chondroitin sulfate E (GalNAc4,6diS-GlcA), degradation product 4 + 3 H2O -> chondroitin sulfate E (GalNAc4,6diS-GlcA), degradation product 7 + 2 H+ + N-acetylgalactosamine + 2 sulfate  (lysosome)
   Genes: HEXB or HEXD or HEXA

37. HMR_7564, EC 3.1.6.12
   chondroitin sulfate E (GalNAc4,6diS-GlcA), degradation product 4 + H2O -> chondroitin sulfate E (GalNAc4,6diS-GlcA), degradation product 5 + H+ + sulfate  (lysosome)
   Genes: ARSB

38. HMR_7565, EC 3.4.16.5, 3.2.1.35, 3.1.6.4, 3.2.1.23
   chondroitin sulfate E (GalNAc4,6diS-GlcA), degradation product 5 + H2O -> chondroitin sulfate E (GalNAc4,6diS-GlcA), degradation product 6 + H+ + sulfate  (lysosome)
   Genes: CTSA or HYAL2 or GALNS or GLB1 or HYAL3

39. HMR_7566, EC 3.2.1.52
   chondroitin sulfate E (GalNAc4,6diS-GlcA), degradation product 6 + H2O -> chondroitin sulfate E (GalNAc4,6diS-GlcA), degradation product 7 + N-acetylgalactosamine  (lysosome)
   Genes: HEXB or HEXD or HEXA

40. HMR_7559, EC 3.2.1.35, 3.2.1.52
   chondroitin sulfate E (GalNAc4,6diS-GlcA), free chain + 3 H2O -> chondroitin sulfate E (GalNAc4,6diS-GlcA), degradation product 3 + 2 H+ + N-acetylgalactosamine + 2 sulfate  (lysosome)
   Genes: HEXB or HYAL2 or HEXD or HYAL3 or HEXA

Genes: ARSB, HEXB, HYAL2, HEXD, HYAL3, HEXA, GUSB, IDS, IDUA, CTSA, GALNS, GLB1, NEU1

Subsystem: Chondroitin sulfate degradation